Cardiolipin Biosynthesis CL(22:5(7Z,10Z,13Z,16Z,19Z)/18:0/18:1(9Z)/16:0) (SMP0695777)

Organism: Rattus norvegicus
Category: Metabolite Pathway / Metabolic
Propagated by homology from SMP0239103

Description:
Cardiolipin (CL) is an important component of the inner mitochondrial membrane where it constitutes about 20% of the total lipid composition. It is essential for the optimal function of numerous enzymes that are involved in mitochondrial energy metabolism (Wikipedia). Cardiolipin biosynthesis occurs mainly in the mitochondria, but there also exists an alternative synthesis route for CDP-diacylglycerol that takes place in the endoplasmic reticulum. This second route may supplement this pathway. All membrane-localized enzymes are coloured dark green in the image. First, dihydroxyacetone phosphate (or glycerone phosphate) from glycolysis is used by the cytosolic enzyme glycerol-3-phosphate dehydrogenase [NAD(+)] to synthesize sn-glycerol 3-phosphate. Second, the mitochondrial outer membrane enzyme glycerol-3-phosphate acyltransferase esterifies an acyl-group to the sn-1 position of sn-glycerol 3-phosphate to form 1-acyl-sn-glycerol 3-phosphate (lysophosphatidic acid or LPA). Third, the enzyme 1-acyl-sn-glycerol-3-phosphate acyltransferase converts LPA into phosphatidic acid (PA or 1,2-diacyl-sn-glycerol 3-phosphate) by esterifying an acyl-group to the sn-2 position of the glycerol backbone. PA is then transferred to the inner mitochondrial membrane to continue cardiolipin synthesis. Fourth, magnesium-dependent phosphatidate cytidylyltransferase catalyzes the conversion of PA into CDP-diacylglycerol. Fifth, CDP-diacylglycerol--glycerol-3-phosphate 3-phosphatidyltransferase synthesizes phosphatidylglycerophosphate (PGP). Sixth, phosphatidylglycerophosphatase and protein-tyrosine phosphatase dephosphorylates PGP to form phosphatidylglycerol (PG). Last, cardiolipin synthase catalyzes the synthesis of cardiolipin by transferring a phosphatidyl group from a second CDP-diacylglycerol to PG. It requires a divalent metal cation cofactor.

References:
PMID 15057822, PMID 22673903, PMID 15489334, PMID 15632090